Fructose and mannose metabolism in Streptococcus mitis SK564
Subsystem of AGORA2 Streptococcus mitis SK564, a genome-scale metabolic model of Streptococcus mitis SK564, version 2.01. It holds 10 reactions and 18 genes.

1. ATP:erythritol 4-phosphotransferase (ETLPT)
   ATP + Erythritol <=> ADP + D-Erythritol 4-phosphate  (cytosol)
   Genes: WP_000076788.1 or SMSK564_RS10655

2. Fucokinase (FK), EC 2.7.1.52
   ATP + L-fucose => ADP + L-Fucose 1-phosphate + proton  (cytosol)
   Genes: WP_000640803.1 or SMSK564_RS06285

3. Hexokinase (D-Mannose:ATP) (HEX4), EC 2.7.1.1, 2.7.1.7
   ATP + D-Mannose => ADP + proton + D-Mannose 6-phosphate  (cytosol)

4. Mannose-6-Phosphate Isomerase (MAN6PI), EC 5.3.1.8
   D-Mannose 6-phosphate <=> D-Fructose 6-phosphate  (cytosol)
   Genes: WP_001294314.1 or SMSK564_RS03870

5. salicylaldehyde:NAD+ oxidoreductase (SCALDOR)
   Water + Nicotinamide adenine dinucleotide + Salicylaldehyde <=> 2 proton + Nicotinamide adenine dinucleotide - reduced + Salicylic acid, o-Hydroxybenzoic acid  (cytosol)
   Genes: SMSK564_RS06560 or WP_000542462.1

6. xylose isomerase (XYLI2), EC 5.3.1.5
   D-glucose <=> D-Fructose  (cytosol)
   Genes: SMSK564_RS10225 or WP_000018272.1

7. Hexokinase (D-Fructose:ATP) (HEX7), EC 2.7.1.1, 2.7.1.4
   ATP + D-Fructose => ADP + D-Fructose 6-phosphate + proton  (cytosol)
   Genes: SMSK564_RS12175 or WP_000164310.1

8. Ketohexokinase (KHK), EC 2.7.1.3
   ATP + D-Fructose => ADP + D-Fructose 1-phosphate + proton  (cytosol)
   Genes: SMSK564_RS04465

9. D-Fructose 1-Phosphate D-Glyceraldehyde-3-Phosphate-Lyase (FBA2), EC 4.1.2.13
   D-Fructose 1-phosphate <=> Dihydroxyacetone phosphate + D-Glyceraldehyde  (cytosol)
   Genes: SMSK564_RS06995

10. Triokinase (TRIOK), EC 2.7.1.28
   ATP + D-Glyceraldehyde => ADP + Glyceraldehyde 3-phosphate + proton  (cytosol)
   Genes: SMSK564_RS12020 or SMSK564_RS05685 or SMSK564_RS08370 or WP_000706445.1

Genes: WP_000076788.1, SMSK564_RS10655, SMSK564_RS06995, WP_000640803.1, SMSK564_RS06285, SMSK564_RS12175, WP_000164310.1, SMSK564_RS04465, WP_001294314.1, SMSK564_RS03870, SMSK564_RS06560, WP_000542462.1, SMSK564_RS12020, SMSK564_RS05685, SMSK564_RS08370, WP_000706445.1, SMSK564_RS10225, WP_000018272.1